Alanine, aspartate and glutamate metabolism - Corynebacterium diphtheriae VA01
KEGG pathway cdv00250
Organism: Corynebacterium diphtheriae VA01 (Prokaryotes > Bacteria > Actinomycetota > Corynebacterium)
The steps and any description are KEGG's general ones. This genome's genes are matched to them by orthology.
Class: Metabolism > Amino acid metabolism

Reactions:
  Succinate semialdehyde => Succinate. Succinate semialdehyde + NAD+ + H2O <=> Succinate + NADH + H+ (R00713, EC 1.2.1.16). Catalysed by succinate-semialdehyde dehydrogenase / glutarate-semialdehyde dehydrogenase: CDVA01_0713, CDVA01_2151.
  Succinate semialdehyde => Succinate. Succinate semialdehyde + NADP+ + H2O <=> Succinate + NADPH + H+ (R00714, EC 1.2.1.16, 1.2.1.79). Catalysed by succinate-semialdehyde dehydrogenase / glutarate-semialdehyde dehydrogenase: CDVA01_0713, CDVA01_2151.
  L-Glutamate <=> Ammonia + 2-Oxoglutarate. L-Glutamate + NADP+ + H2O <=> 2-Oxoglutarate + Ammonia + NADPH + H+ (R00248, EC 1.4.1.4). Catalysed by glutamate dehydrogenase (NADP+): gdh (CDVA01_1422).
  L-Glutamate => L-Glutamine. ATP + L-Glutamate + Ammonia <=> ADP + Orthophosphate + L-Glutamine (R00253, EC 6.3.1.2). Catalysed by glutamine synthetase: glnA1 (CDVA01_1517), glnA2 (CDVA01_1530).
  L-Glutamine => Ammonia + L-Glutamate. L-Glutamine + H2O <=> L-Glutamate + Ammonia (R00256, EC 6.3.5.5). Catalysed by carbamoyl-phosphate synthase large subunit: carB (CDVA01_1200); carbamoyl-phosphate synthase small subunit: carA (CDVA01_1201).
  L-Glutamine => Carbamoyl phosphate. 2 ATP + L-Glutamine + HCO3- + H2O <=> 2 ADP + Orthophosphate + L-Glutamate + Carbamoyl phosphate (R00575, EC 6.3.5.5). Catalysed by carbamoyl-phosphate synthase large subunit: carB; carbamoyl-phosphate synthase small subunit: carA.
  L-Glutamine => D-Glucosamine 6-phosphate. L-Glutamine + D-Fructose 6-phosphate <=> L-Glutamate + D-Glucosamine 6-phosphate (R00768, EC 2.6.1.16). Catalysed by glutamine---fructose-6-phosphate transaminase (isomerizing): glmS (CDVA01_1560).
  L-Glutamine => 5-Phosphoribosylamine. 5-Phosphoribosylamine + Diphosphate + L-Glutamate <=> L-Glutamine + 5-Phospho-alpha-D-ribose 1-diphosphate + H2O (R01072, EC 2.4.2.14). Catalysed by amidophosphoribosyltransferase: purF (CDVA01_1765).
  L-Alanine <=> Pyruvate. L-Alanine + 2-Oxoglutarate <=> Pyruvate + L-Glutamate (R00258, EC 2.6.1.2). Catalysed by alanine-synthesizing transaminase: alaT (CDVA01_1955).
  L-Asparagine => L-Aspartate. L-Asparagine + H2O <=> L-Aspartate + Ammonia (R00485, EC 3.5.1.1). Catalysed by L-asparaginase: CDVA01_0380, ansA (CDVA01_1461).
  L-Aspartate => Fumarate. L-Aspartate <=> Fumarate + Ammonia (R00490, EC 4.3.1.1). Catalysed by aspartate ammonia-lyase: aspA (CDVA01_1124).
  L-Aspartate <=> L-Asparagine. ATP + L-Aspartate + L-Glutamine + H2O <=> AMP + Diphosphate + L-Asparagine + L-Glutamate (R00578, EC 6.3.5.4). Catalysed by asparagine synthase (glutamine-hydrolysing): ltsA (CDVA01_1503).
  L-Aspartate => N6-(1,2-Dicarboxyethyl)-AMP. GTP + IMP + L-Aspartate <=> GDP + Orthophosphate + N6-(1,2-Dicarboxyethyl)-AMP (R01135, EC 6.3.4.4). Catalysed by adenylosuccinate synthase: purA (CDVA01_1892).
  N6-(1,2-Dicarboxyethyl)-AMP => Fumarate. N6-(1,2-Dicarboxyethyl)-AMP <=> Fumarate + AMP (R01083, EC 4.3.2.2). Catalysed by adenylosuccinate lyase: purB (CDVA01_1776).
  L-Aspartate => N-Carbamoyl-L-aspartate. Carbamoyl phosphate + L-Aspartate <=> Orthophosphate + N-Carbamoyl-L-aspartate (R01397, EC 2.1.3.2). Catalysed by aspartate carbamoyltransferase catalytic subunit: pyrB (CDVA01_1203).
  L-Aspartate => N-(L-Arginino)succinate. ATP + L-Citrulline + L-Aspartate <=> AMP + Diphosphate + N-(L-Arginino)succinate (R01954, EC 6.3.4.5). Catalysed by argininosuccinate synthase: argG (CDVA01_1045).
  N-(L-Arginino)succinate => Fumarate. N-(L-Arginino)succinate <=> Fumarate + L-Arginine (R01086, EC 4.3.2.1). Catalysed by argininosuccinate lyase: argH (CDVA01_1046).

Compounds on the reference map, across all species:
Ammonia; Pyruvate; L-Glutamate; 2-Oxoglutarate; Oxaloacetate; L-Alanine; Succinate; L-Aspartate; L-Glutamine; Fumarate; L-Asparagine; Citrate; Carbamoyl phosphate; Succinate semialdehyde; 4-Aminobutanoate; D-Glucosamine 6-phosphate; D-Aspartate; N-Carbamoyl-L-aspartate; 2-Oxoglutaramate; N-Acetyl-L-aspartate; 2-Oxosuccinamate; 5-Phosphoribosylamine; N-(L-Arginino)succinate; N6-(1,2-Dicarboxyethyl)-AMP; (S)-1-Pyrroline-5-carboxylate; N-Acetylaspartylglutamate; beta-Citryl-L-glutamate; N-Acetylaspartylglutamylglutamate

Related pathways:
  Glycolysis / Gluconeogenesis; Citrate cycle (TCA cycle); Arginine biosynthesis; Purine metabolism; Pyrimidine metabolism; Glycine, serine and threonine metabolism; Monobactam biosynthesis; Lysine biosynthesis; Arginine and proline metabolism; Histidine metabolism; Cyanoamino acid metabolism; D-Amino acid metabolism; Glutathione metabolism; Amino sugar and nucleotide sugar metabolism; Pyruvate metabolism; Glyoxylate and dicarboxylate metabolism; Butanoate metabolism; C5-Branched dibasic acid metabolism; Nicotinate and nicotinamide metabolism; Pantothenate and CoA biosynthesis; Porphyrin metabolism; Nitrogen metabolism
